A KEGG organism pathway
Organism: Bacillus thuringiensis serovar kurstaki HD-1 (Prokaryotes > Bacteria > Bacilli > Bacillus)
Derived from the reference map by orthology, which does not show that the pathway is active here.

[Reaction sequence 1 (genes listed for only part of it)]
1. L-Tyrosine => 3-(4-Hydroxyphenyl)pyruvate. L-Tyrosine + 2-Oxoglutarate <=> 3-(4-Hydroxyphenyl)pyruvate + L-Glutamate (R00734, EC 2.6.1.1, 2.6.1.9). Catalysed by aspartate aminotransferase: BTK_09035; histidinol-phosphate aminotransferase: BTK_08885, BTK_15005. Alternatively: L-Tyrosine + H2O + Oxygen <=> 3-(4-Hydroxyphenyl)pyruvate + Ammonia + Hydrogen peroxide (R00729, EC 1.4.3.2). Catalysed by L-amino-acid oxidase: BTK_10555, BTK_11050.
2. 3-(4-Hydroxyphenyl)pyruvate => Homogentisate. 3-(4-Hydroxyphenyl)pyruvate + Oxygen <=> Homogentisate + CO2 (R02521, EC 1.13.11.27). Catalysed by 4-hydroxyphenylpyruvate dioxygenase: BTK_01190.
3. Homogentisate => 4-Maleylacetoacetate. Homogentisate + Oxygen <=> 4-Maleylacetoacetate (R02519, EC 1.13.11.5). Catalysed by homogentisate 1,2-dioxygenase: BTK_01200.
4. 4-Maleylacetoacetate => 4-Fumarylacetoacetate. Reaction R03181. No gene is listed for this step.
5. 4-Fumarylacetoacetate => Acetoacetate + Fumarate. Reaction R01364. No gene is listed for this step.

[Further reactions]
- Tyramine => 4-Hydroxyphenylacetaldehyde. Tyramine + H2O + Oxygen <=> 4-Hydroxyphenylacetaldehyde + Ammonia + Hydrogen peroxide (R02382, EC 1.4.3.4). Catalysed by monoamine oxidase: BTK_10555, BTK_11050.
- 4-Hydroxyphenylacetate => 3,4-Dihydroxyphenylacetate. 4-Hydroxyphenylacetate + Oxygen + NADH + H+ <=> 3,4-Dihydroxyphenylacetate + NAD+ + H2O (R02698, EC 1.14.14.9). Catalysed by 4-hydroxyphenylacetate 3-monooxygenase: BTK_16895.
- Succinate semialdehyde => Succinate. Succinate semialdehyde + NAD+ + H2O <=> Succinate + NADH + H+ (R00713, EC 1.2.1.16). Catalysed by succinate-semialdehyde dehydrogenase / glutarate-semialdehyde dehydrogenase: BTK_01995.
- Succinate semialdehyde => Succinate. Succinate semialdehyde + NADP+ + H2O <=> Succinate + NADPH + H+ (R00714, EC 1.2.1.16, 1.2.1.79). Catalysed by succinate-semialdehyde dehydrogenase / glutarate-semialdehyde dehydrogenase: BTK_01995.
- Dopamine => 3,4-Dihydroxyphenylacetaldehyde. Dopamine + H2O + Oxygen <=> 3,4-Dihydroxyphenylacetaldehyde + Ammonia + Hydrogen peroxide (R04300, EC 1.4.3.4). Catalysed by monoamine oxidase: BTK_10555, BTK_11050.
- 3-Methoxytyramine => 3-Methoxy-4-hydroxyphenylacetaldehyde. 3-Methoxytyramine + H2O + Oxygen <=> 3-Methoxy-4-hydroxyphenylacetaldehyde + Hydrogen peroxide + Ammonia (R04890, EC 1.4.3.4). Catalysed by monoamine oxidase: BTK_10555, BTK_11050.
- L-Noradrenaline => 3,4-Dihydroxymandelaldehyde. L-Noradrenaline + H2O + Oxygen <=> 3,4-Dihydroxymandelaldehyde + Ammonia + Hydrogen peroxide (R02532, EC 1.4.3.4). Catalysed by monoamine oxidase: BTK_10555, BTK_11050.
- L-Normetanephrine => 3-Methoxy-4-hydroxyphenylglycolaldehyde. L-Normetanephrine + H2O + Oxygen <=> 3-Methoxy-4-hydroxyphenylglycolaldehyde + Ammonia + Hydrogen peroxide (R04893, EC 1.4.3.4). Catalysed by monoamine oxidase: BTK_10555, BTK_11050.
- L-Adrenaline => 3,4-Dihydroxymandelaldehyde. L-Adrenaline + H2O + Oxygen <=> 3,4-Dihydroxymandelaldehyde + Methylamine + Hydrogen peroxide (R02919, EC 1.4.3.4). Catalysed by monoamine oxidase: BTK_10555, BTK_11050.
- L-Metanephrine => 3-Methoxy-4-hydroxyphenylglycolaldehyde. L-Metanephrine + H2O + Oxygen <=> 3-Methoxy-4-hydroxyphenylglycolaldehyde + Hydrogen peroxide + Methylamine (R04894, EC 1.4.3.4). Catalysed by monoamine oxidase: BTK_10555, BTK_11050.
- 3-Hydroxyphenylacetate => 3,4-Dihydroxyphenylacetate. 3-Hydroxyphenylacetate + Oxygen + NADH + H+ <=> 3,4-Dihydroxyphenylacetate + NAD+ + H2O (R03299, EC 1.14.14.9). Catalysed by 4-hydroxyphenylacetate 3-monooxygenase: BTK_16895.
- 3,4-Dihydroxyphenylethyleneglycol <=> 3,4-Dihydroxymandelaldehyde. 3,4-Dihydroxyphenylethyleneglycol + NAD+ <=> 3,4-Dihydroxymandelaldehyde + NADH + H+ (R04880, EC 1.1.1.1). Catalysed by alcohol dehydrogenase: BTK_18450; S-(hydroxymethyl)glutathione dehydrogenase / alcohol dehydrogenase: BTK_14165; acetaldehyde dehydrogenase / alcohol dehydrogenase: BTK_23045; alcohol dehydrogenase, propanol-preferring: BTK_12435.

This pathway is Tyrosine metabolism - Bacillus thuringiensis serovar kurstaki HD-1.
KEGG pathway bthi00350
Class: Metabolism > Amino acid metabolism
